Vibrionaceae_NWS_MAG_00017_testmultiplegenomes (TheMEMOLab/SalmonMicrobialGenomeAtlas_SMGA): Cholesterol metabolism
Organism: an organism or community that the file does not name
3 reactions and 3 genes.

reaction | equation | compartment | EC | gene rule | PMID
Dimethylallyltranstransferase | Dimethylallyl diphosphate + Isopentenyl diphosphate => Geranyl diphosphate + Diphosphate | cytosol | 2.5.1.1 | Vibrionaceae_NWS_MAG_00017__testmultiplegenomes.RAST.CDS.1602 | -
Geranyltranstransferase | Geranyl diphosphate + Isopentenyl diphosphate => Farnesyl diphosphate + Diphosphate | cytosol | 2.5.1.10 | Vibrionaceae_NWS_MAG_00017__testmultiplegenomes.RAST.CDS.1602 or Vibrionaceae_NWS_MAG_00017__testmultiplegenomes.RAST.CDS.2370 | -
Farnesyltranstransferase (Trans, Trans, Cis-Geranylgeranyl Diphosphate-Generating) | Farnesyl diphosphate + Isopentenyl diphosphate => Diphosphate + trans,trans,cis-Geranylgeranyl diphosphate | cytosol | 2.5.1.- | Vibrionaceae_NWS_MAG_00017__testmultiplegenomes.RAST.CDS.2114 | -

Genes: Vibrionaceae_NWS_MAG_00017__testmultiplegenomes.RAST.CDS.1602, Vibrionaceae_NWS_MAG_00017__testmultiplegenomes.RAST.CDS.2114, Vibrionaceae_NWS_MAG_00017__testmultiplegenomes.RAST.CDS.2370